Path2Models BMID000000141529: Fatty acid degradation
Organism: Desulfovibrio vulgaris (strain Hildenborough / ATCC 29579 / NCIMB 8303)
2 reactions and 6 genes.
The model assigns no subsystems; reactions are grouped by the KEGG pathway of their KEGG reaction, so a group may be only a fragment of its pathway. Arrows are two-way because the pipeline did not curate directions.

reaction | equation | compartment | EC | gene rule | PMID
MNXR5765_i: primary_alcohol:NAD+ oxidoreductase | H(+) + NADH(2-) + aldehyde ⇌ NAD(+) + a primary alcohol | intracellular | 1.1.1.1, 1.1.1.71 | DVU2396 or DVU2405 or DVU2885 or DVU2905 | -
MNXR2003_i: Palmitate:CoA ligase (AMP-forming) | diphosphate(3-) + AMP + palmitoyl-CoA ⇌ palmitate + CoA + ATP | intracellular | 6.2.1.12, 6.2.1.3 | DVU1453 or DVU3119 | -